iXL608_Methylocystis bryophila (xinlia/GEM_iXL608): Pyruvate metabolism
Organism: Methylocystis bryophila
6 reactions and 5 genes.
The model file names no subsystems; reactions are grouped by the subsystem or pathway that their identifiers have in BiGG, VMH, KEGG or MetaCyc, so a group may be only a fragment of its pathway.

- Ethanol + NAD+ <=> Acetaldehyde + H+ + NADH in the cytosol. Alcohol dehydrogenase (ethanol) (EC 1.1.1.1, 1.1.1.71), encoded by DSM21852_22110 or DSM21852_28140. Rhea 25290, 25291; KEGG R00754; MetaNetX MNXR95725.
- Acetyl phosphate + ADP => Acetate + ATP in the cytosol. Acetate kinase (EC 2.7.2.1, 2.7.2.15), encoded by DSM21852_09870. Rhea 11352, 11353; KEGG R00315; MetaNetX MNXR95269.
- Acetate + ATP + CoA <=> Acetyl-CoA + AMP + Diphosphate in the cytosol. Acetyl-CoA synthetase (EC 6.2.1.1), encoded by DSM21852_08950. Rhea 23176, 23177; KEGG R00235; MetaNetX MNXR95413.
- Acetyl-CoA + Phosphate <=> Acetyl phosphate + CoA in the cytosol. Phosphotransacetylase (EC 2.3.1.8), encoded by DSM21852_38620. Rhea 19521, 19522; KEGG R00230; MetaNetX MNXR103319.
- Acetyl adenylate + CoA <=> Acetyl-CoA + AMP + H+ in the cytosol. Acetyl adenylate:CoA ligase (AMP-forming) Pyruvate metabolism EC:6.2.1.1, encoded by DSM21852_08950. KEGG R00236; MetaNetX MNXR105304.
- Acetate + ATP + H+ <=> Acetyl adenylate + Diphosphate in the cytosol. Acetate:CoA ligase (AMP-forming) Pyruvate metabolism EC:6.2.1.1, encoded by DSM21852_08950. KEGG R00316; MetaNetX MNXR105307.

Genes: DSM21852_09870, DSM21852_08950, DSM21852_22110, DSM21852_28140, DSM21852_38620